Nitrogen metabolism in Allomeiothermus silvanus
Subsystem of 52022.0 (lanl/friendlyNets), a genome-scale metabolic model of Allomeiothermus silvanus. It holds 4 reactions and 2 genes.
The model file names no subsystems; reactions are grouped by the subsystem or pathway that their identifiers have in BiGG, VMH, KEGG or MetaCyc, so a group may be only a fragment of its pathway.

1. nitric-oxide:oxidized azurin oxidoreductase (rxn05890_c0), EC 1.7.2.1
   NO + Oxidized azurin + H2O <-> Nitrite + Reduced azurin + 2 H+  (cytosol)
   Genes: MBI5813663.1

2. nitric-oxide:ferricytochrome-c oxidoreductase (rxn00567_c0), EC 1.7.2.1
   H2O + Cytochrome c3+ + NO <-> 2 H+ + Nitrite + Cytochrome c2+  (cytosol)
   Genes: MBI5813663.1

3. carbonate hydro-lyase (carbon-dioxide-forming) (rxn00102_c0), EC 4.2.1.1
   H+ + H2CO3 <-> H2O + CO2  (cytosol)
   Genes: MBI5813925.1

4. carbamate hydro-lyase (rxn05064_c0), EC 3.5.1.110, 4.2.1.104
   Carbamate + 2 H+ -> CO2 + NH3  (cytosol)